One subsystem of Model Exported from COBRA Toolbox (emilpaulitz/PCM), a genome-scale metabolic model of an organism or community that the file does not name: 7 reactions and 8 genes.

1. chorismate:L-glutamine aminotransferase; 2.6.1.85
   Glutamine + H+, proton + Chorismate + 10.8698 prot_G00417 → Glutamate + 4-Amino-4-deoxychorismate  (chloroplast)
   Genes: ATYo_0_2G27870

2. 4-amino-4-deoxychorismate pyruvate-lyase; 4.1.3.38
   4-Amino-4-deoxychorismate + 0.418004 prot_A0A1I9LMN9 + 0.371573 prot_G00537 + 0.192405 prot_Q9FJM5 + 0.167423 prot_Q9FXK1 → Pyruvate + H+, proton + 4-Aminobenzoate; p-ABA  (chloroplast)
   Genes: ATYo_0_2G28560 and At1g24807 and At3g55870 and At5g57890

3. 4-amino-4-deoxychorismate pyruvate-lyase; 4.1.3.38
   4-Amino-4-deoxychorismate + 0.371629 prot_A0A1I9LMN9 + 0.33035 prot_G00537 + 0.139302 prot_Q9FE37 + 0.171059 prot_Q9FJM5 → Pyruvate + H+, proton + 4-Aminobenzoate; p-ABA  (chloroplast)
   Genes: ATYo_0_2G28560 and At1g24909 and At3g55870 and At5g57890

4. 4-amino-4-deoxychorismate pyruvate-lyase; 4.1.3.38
   4-Amino-4-deoxychorismate + 1.26601 prot_A0A1I9LMN9 + 1.12539 prot_G00537 + 0.58541 prot_Q42565 + 0.582739 prot_Q9FJM5 → Pyruvate + H+, proton + 4-Aminobenzoate; p-ABA  (chloroplast)
   Genes: ATYo_0_2G28560 and At1g25220 and At3g55870 and At5g57890

5. 4-amino-4-deoxychorismate pyruvate-lyase; 4.1.3.38
   4-Amino-4-deoxychorismate + 0.371573 prot_G00537 + 0.42079 prot_P32068 + 0.192405 prot_Q9FJM5 + 0.167423 prot_Q9FXK1 → Pyruvate + H+, proton + 4-Aminobenzoate; p-ABA  (chloroplast)
   Genes: ATYo_0_2G28560 and At1g24807 and At5g05730 and At5g57890

6. 4-amino-4-deoxychorismate pyruvate-lyase; 4.1.3.38
   4-Amino-4-deoxychorismate + 0.33035 prot_G00537 + 0.374106 prot_P32068 + 0.139302 prot_Q9FE37 + 0.171059 prot_Q9FJM5 → Pyruvate + H+, proton + 4-Aminobenzoate; p-ABA  (chloroplast)
   Genes: ATYo_0_2G28560 and At1g24909 and At5g05730 and At5g57890

7. 4-amino-4-deoxychorismate pyruvate-lyase; 4.1.3.38
   4-Amino-4-deoxychorismate + 1.12539 prot_G00537 + 1.27445 prot_P32068 + 0.58541 prot_Q42565 + 0.582739 prot_Q9FJM5 → Pyruvate + H+, proton + 4-Aminobenzoate; p-ABA  (chloroplast)
   Genes: ATYo_0_2G28560 and At1g25220 and At5g05730 and At5g57890

Genes: ATYo_0_2G27870, ATYo_0_2G28560, At1g24807, At3g55870, At5g57890, At1g24909, At1g25220, At5g05730

Subsystem: MetaCyc:4-aminobenzoate biosynthesis I